One subsystem of 1674828.0 (lanl/friendlyNets), a genome-scale metabolic model of Bacteroidales bacterium Bact_14: 3 reactions.
The model file names no subsystems; reactions are grouped by the subsystem or pathway that their identifiers have in BiGG, VMH, KEGG or MetaCyc, so a group may be only a fragment of its pathway.

reaction | equation | compartment | EC | gene rule | PMID
rxn43975_c0 | ATP + Mevalonic acid => (3R)-5-hydroxy-3-methyl-3-(phosphonatooxy)pentanoate + ADP + H+ | cytosol | 2.7.1.185 | - | -
(R)-mevalonate 3-phosphate 5-hosphotransferase | ATP + (3R)-5-hydroxy-3-methyl-3-(phosphonatooxy)pentanoate => (3R)-3-methyl-3,5-bis(phosphonatooxy)pentanoate + ADP + H+ | cytosol | 2.7.1.186 | - | -
rxn41263_c0 | H+ + (3R)-3-methyl-3,5-bis(phosphonatooxy)pentanoate => Isopentenyl phosphate + Phosphate + CO2 | cytosol | 4.1.1.110 | - | -

Subsystem: mevalonate pathway III (archaea)